DL (cumbof/muODE): dipicolinate biosynthesis
Organism: an organism or community that the file does not name
3 reactions and 5 genes.

1. ATP:L-aspartate 4-phosphotransferase (rxn00337_c0), EC 2.7.2.4
   ATP + L-Aspartate <-> ADP + 4-Phospho-L-aspartate  (cytosol)
   Genes: CP102280_1_1393 or CP102280_1_806

2. L-Aspartate-4-semialdehyde:NADP+ oxidoreductase (phosphorylating) (rxn01643_c0), EC 1.2.1.11
   Phosphate + NADP + L-Aspartate4-semialdehyde <-> H+ + NADPH + 4-Phospho-L-aspartate  (cytosol)
   Genes: CP102280_1_1613

3. L-Aspartate-4-semialdehyde hydro-lyase (adding pyruvate and cyclizing) (rxn01644_c0), EC 4.3.3.7
   Pyruvate + L-Aspartate4-semialdehyde -> H2O + H+ + (2S,4S)-4-Hydroxy-2,3,4,5-tetrahydrodipicolinate  (cytosol)
   Genes: CP102280_1_2055 or CP102280_1_798

Genes: CP102280_1_1393, CP102280_1_806, CP102280_1_1613, CP102280_1_2055, CP102280_1_798